One subsystem of Model Exported from COBRA Toolbox (emilpaulitz/PCM), a genome-scale metabolic model of an organism or community that the file does not name: 37 reactions and 12 genes.

reaction | equation | compartment | EC | gene rule | PMID
carotenoid beta-end group lyase (decyclizing) | Lycopene -> gamma-carotene | chloroplast | 5.5.1.19 | - | -
carotenoid beta-end group lyase (decyclizing) | gamma-carotene -> beta-Carotene | chloroplast | 5.5.1.19 | - | -
beta-carotene,reduced ferredoxin [iron-sulfur] cluster:oxygen 3-oxidoreductase | O2, oxygen + 2 H+, proton + 2 Reduced ferredoxin + beta-Carotene -> H2O, water + 2 Oxidized ferredoxin + beta-Cryptoxanthin | chloroplast | 1.14.15.24 | ATAre_6_4G32650 or ATAre_6_5G50840 | -
alpha-carotene,reduced ferredoxin [iron-sulfur] cluster:oxygen 3-oxidoreductase | O2, oxygen + 2 H+, proton + 2 Reduced ferredoxin + alpha-Carotene <-> H2O, water + 2 Oxidized ferredoxin + Zeinoxanthin | chloroplast | 1.14.15.24 | ATAre_6_4G32650 or ATAre_6_5G50840 | -
zeinoxanthin,[reduced NADPH---hemoprotein reductase]:oxygen oxidoreductase (3-hydroxylating) | O2, oxygen + H+, proton + [Reduced NADPH---hemoprotein reductase] + Zeinoxanthin <-> H2O, water + [Oxidized NADPH---hemoprotein reductase] + Lutein | chloroplast | 1.14.14.158 | ATAre_6_3G48300 | -
echinenone,reduced ferredoxin [iron-sulfur] cluster:oxygen 3-oxidoreductase | O2, oxygen + 2 H+, proton + 2 Reduced ferredoxin + Echinenone <-> H2O, water + 2 Oxidized ferredoxin + 3'-Hydroxyechinenone | chloroplast | 1.14.15.24 | ATAre_6_4G32650 or ATAre_6_5G50840 | -
echinenone,reduced ferredoxin [iron-sulfur] cluster:oxygen 3-oxidoreductase | O2, oxygen + 2 H+, proton + 2 Reduced ferredoxin + Echinenone <-> H2O, water + 2 Oxidized ferredoxin + 3-Hydroxyechinenone | chloroplast | 1.14.15.24 | ATAre_6_4G32650 or ATAre_6_5G50840 | -
3'-hydroxyechinenone,reduced ferredoxin [iron-sulfur] cluster:oxygen 3-oxidoreductase | O2, oxygen + 2 H+, proton + 2 Reduced ferredoxin + 3'-Hydroxyechinenone <-> H2O, water + 2 Oxidized ferredoxin + Adonixanthin | chloroplast | 1.14.15.24 | ATAre_6_4G32650 or ATAre_6_5G50840 | -
3-hydroxyechinenone,reduced ferredoxin [iron-sulfur] cluster:oxygen 3-oxidoreductase | O2, oxygen + 2 H+, proton + 2 Reduced ferredoxin + 3-Hydroxyechinenone <-> H2O, water + 2 Oxidized ferredoxin + Adonixanthin | chloroplast | 1.14.15.24 | ATAre_6_4G32650 or ATAre_6_5G50840 | -
alpha-carotene,[reduced NADPH---hemoprotein reductase]:oxygen oxidoreductase (3-hydroxylating) | O2, oxygen + H+, proton + [Reduced NADPH---hemoprotein reductase] + alpha-Carotene <-> H2O, water + [Oxidized NADPH---hemoprotein reductase] + alpha-Cryptoxanthin | chloroplast | 1.14.14.158 | ATAre_6_3G48300 | -
alpha-cryptoxanthin,reduced ferredoxin [iron-sulfur] cluster:oxygen 3-oxidoreductase | O2, oxygen + 2 H+, proton + 2 Reduced ferredoxin + alpha-Cryptoxanthin <-> H2O, water + 2 Oxidized ferredoxin + Lutein | chloroplast | 1.14.15.24 | ATAre_6_4G32650 or ATAre_6_5G50840 | -
rxn04770 | O2, oxygen + 2 alpha-Zeacarotene <-> 2 H2O, water + 2 delta-Carotene | chloroplast | - | - | -
carotenoid beta-end group lyase (decyclizing); 5.5.1.19 | delta-Carotene -> alpha-Carotene | chloroplast | 5.5.1.19 | - | -
carotenoid psi-end group lyase (decyclizing); 5.5.1.18 | delta-Carotene <-> epsilon-Carotene | chloroplast | 5.5.1.18 | AT5G57030 | -
cytochrome P-450 reductase | NADPH + [Oxidized NADPH---hemoprotein reductase] <-> NADP+ + [Reduced NADPH---hemoprotein reductase] | chloroplast | 1.6.2.4 | - | -
beta-cryptoxanthin,reduced ferredoxin [iron-sulfur] cluster:oxygen 3-oxidoreductase | O2, oxygen + 2 H+, proton + 2 Reduced ferredoxin + beta-Cryptoxanthin -> H2O, water + 2 Oxidized ferredoxin + Zeaxanthin | chloroplast | 1.14.15.24 | ATAre_6_4G32650 or ATAre_6_5G50840 | -
zeaxanthin,NADH:oxygen oxidoreductase | O2, oxygen + 2 H+, proton + 2 Reduced ferredoxin + Zeaxanthin -> H2O, water + 2 Oxidized ferredoxin + Antheraxanthin | chloroplast | 1.14.15.21 | ATAre_6_5G65090 | -
zeaxanthin,NADH:oxygen oxidoreductase | O2, oxygen + 2 H+, proton + 2 Reduced ferredoxin + Antheraxanthin -> H2O, water + 2 Oxidized ferredoxin + Violaxanthin | chloroplast | 1.14.15.21 | ATAre_6_5G65090 | -
violaxanthin:ascorbate oxidoreductase | Ascorbate + Violaxanthin -> H2O, water + Dehydroascorbate + Antheraxanthin | chloroplast | 1.23.5.1 | ATAre_6_1G17340 | -
antheraxanthin:ascorbate oxidoreductase | Ascorbate + Antheraxanthin -> H2O, water + Dehydroascorbate + Zeaxanthin | chloroplast | 1.23.5.1 | ATAre_6_1G17340 | -
zeaxanthin,NADH:oxygen oxidoreductase | 2 O2, oxygen + 4 H+, proton + 4 Reduced ferredoxin + Zeaxanthin -> 2 H2O, water + 4 Oxidized ferredoxin + Violaxanthin | chloroplast | 1.14.15.21 | ATAre_6_5G65090 | -
beta-carotene,reduced ferredoxin [iron-sulfur] cluster:oxygen 3-oxidoreductase | 2 O2, oxygen + 4 H+, proton + 4 Reduced ferredoxin + beta-Carotene -> 2 H2O, water + 4 Oxidized ferredoxin + Zeaxanthin | chloroplast | 1.14.15.24 | ATAre_6_4G32650 or ATAre_6_5G50840 | -
carotenoid psi-end group lyase (decyclizing); 5.5.1.18 | Lycopene -> delta-Carotene | chloroplast | 5.5.1.18 | ATAre_6_5G55190 | -
geranylgeranyl-diphosphate:geranylgeranyl-diphosphate geranylgeranyltransferase (prephytoene-diphosphate-forming); 2.5.2.32 | 2 Geranylgeranyl_diphosphate <-> Diphosphate, Pyrophosphate + Prephytoene diphosphate | chloroplast | 2.5.1.32, 2.5.1.148 | ATAre_6_5G24860 | -
prephytoene diphosphate:geranylgeranyl-diphosphate geranylgeranyltransferase; 2.5.2.32 | Prephytoene diphosphate <-> Diphosphate, Pyrophosphate + 15-cis-Phytoene | chloroplast | 2.5.1.32 | AT5G17230 | -
15-cis-phytoene:plastoquinone oxidoreductase | 15-cis-Phytoene + 2 Plastoquinone-9 -> 2 Plastoquinol-9 + 9,15,9'-tricis-zeta-Carotene | chloroplast | 1.3.5.5 | ATAre_6_4G21300 | -
9,15,9'-tricis-zeta-carotene cis-trans-isomerase | 9,15,9'-tricis-zeta-Carotene <-> 9,9'-dicis-zeta-Carotene | chloroplast | 5.2.1.12 | At1g10830 | -
9,9'-dicis-zeta-carotene:quinone oxidoreductase | Quinone + 9,9'-dicis-zeta-Carotene <-> Hydroquinone + 7,9,9'-tricis-Neurosporene | chloroplast | 1.3.5.6 | - | -
7,9,9'-tricis-neurosporene:quinone oxidoreductase | Quinone + 7,9,9'-tricis-Neurosporene <-> Hydroquinone + 7,9,7',9'-tetracis-Lycopene | chloroplast | 1.3.5.6 | - | -
15-cis-phytoene:plastoquinone oxidoreductase | 15-cis-Phytoene + Plastoquinone-9 -> Plastoquinol-9 + 15,9'-dicis-Phytofluene | chloroplast | 1.3.5.5 | ATAre_6_4G21300 | -
15,9'-dicis-phytofluene:plastoquinone oxidoreductase | Plastoquinone-9 + 15,9'-dicis-Phytofluene -> Plastoquinol-9 + 9,15,9'-tricis-zeta-Carotene | chloroplast | 1.3.5.5 | ATAre_6_4G21300 | -
prephytoene diphosphate:geranylgeranyl-diphosphate geranylgeranyltransferase; 2.5.2.32 | Prephytoene diphosphate -> Diphosphate, Pyrophosphate + all-trans-Phytoene | chloroplast | 2.5.1.32 | ATAre_6_5G24860 | -
15-cis-phytoene:plastoquinone oxidoreductase | NAD+ + all-trans-Phytoene -> NADH + H+, proton + all-trans-Phytofluene | chloroplast | 1.3.5.5 | ATAre_6_4G21300 | -
15-cis-phytoene:acceptor oxidoreductase | NAD+ + all-trans-Phytofluene -> NADH + H+, proton + all-trans-zeta-Carotene | chloroplast | 1.3.5.5, 1.3.99.30 | ATAre_6_4G21300 | -
carotenoid psi-end group lyase (decyclizing); 5.5.1.18 | all-trans-Neurosporene <-> alpha-Zeacarotene | chloroplast | 5.5.1.18 | AT5G57030 | -
carotenoid beta-end group lyase (decyclizing); 5.5.1.19 | all-trans-Neurosporene <-> beta-Zeacarotene | chloroplast | 5.5.1.19 | AT3G10230 | -
carotenoid beta-end group lyase (decyclizing); 5.5.1.19 | beta-Zeacarotene <-> 7,8-Dihydro-beta-carotene | chloroplast | 5.5.1.19 | AT3G10230 | -

Subsystem: Carotenoid metabolism